Starch and sucrose metabolism - Pseudomonas sp. SXM-1
KEGG pathway pssx00500
Organism: Pseudomonas sp. SXM-1 (Prokaryotes > Bacteria > other Gammaproteobacteria > Pseudomonas)
Genes are placed on KEGG's reference pathway by orthology. The organism may not use every step.
Only part of this genome's gene assignments is listed here.
Class: Metabolism > Carbohydrate metabolism

Trehalose biosynthesis, D-glucose-1P => trehalose (module M00565, partly present)
1) D-Glucose 1-phosphate => ADP-glucose. Reaction R00948.
2) ADP-glucose => Amylose. ADP-glucose + Amylose <=> ADP + Amylose (R02421, EC 2.4.1.21). Catalysed by starch synthase: glgA (DCC84_15430).
3) Amylose <=> Starch (R02110, EC 2.4.1.18). Catalysed by 1,4-alpha-glucan branching enzyme: glgB (DCC84_15370).
4) Starch => Maltodextrin. Reaction R11261.
5) Maltodextrin <=> 1-alpha-D-[(1->4)-alpha-D-Glucosyl](n-1)-alpha-D-glucopyranoside. Reaction R01824.
6) 1-alpha-D-[(1->4)-alpha-D-Glucosyl](n-1)-alpha-D-glucopyranoside => alpha,alpha-Trehalose. 1-alpha-D-[(1->4)-alpha-D-Glucosyl](n-1)-alpha-D-glucopyranoside + H2O <=> alpha,alpha-Trehalose + Maltodextrin (R11256, EC 3.2.1.141). Catalysed by maltooligosyltrehalose trehalohydrolase: treZ (DCC84_15425).

Further reactions
  D-Glucose 1-phosphate => UDP-glucose. UTP + D-Glucose 1-phosphate <=> Diphosphate + UDP-glucose (R00289, EC 2.7.7.9). Catalysed by UTP--glucose-1-phosphate uridylyltransferase: galU (DCC84_16595).
  Starch => D-Glucose 1-phosphate. Starch + Orthophosphate <=> Amylose + D-Glucose 1-phosphate (R02111, EC 2.4.1.1). Catalysed by 4-alpha-glucanotransferase: malQ (DCC84_15420).
  alpha,alpha-Trehalose => alpha,alpha'-Trehalose 6-phosphate. alpha,alpha-Trehalose + Protein N(pi)-phospho-L-histidine <=> alpha,alpha'-Trehalose 6-phosphate + Protein histidine (R02780, EC 2.7.1.201). Catalysed by trehalose PTS system EIIBC or EIIBCA component: treB (DCC84_05680).
  Starch <=> Dextrin + Maltose (R02112, EC 3.2.1.1). Catalysed by maltose alpha-D-glucosyltransferase / alpha-amylase: treS (DCC84_15365).
  Maltose <=> alpha,alpha-Trehalose (R01557, EC 5.4.99.16). Catalysed by maltose alpha-D-glucosyltransferase / alpha-amylase: treS.
  Maltose => D-Glucose + Amylose. Amylose + n D-Glucose <=> n Maltose (R05196, EC 2.4.1.25). Catalysed by 4-alpha-glucanotransferase: malQ.
  Maltodextrin => Maltose. Maltodextrin + H2O <=> Maltose (R11262, EC 3.2.1.1). Catalysed by maltose alpha-D-glucosyltransferase / alpha-amylase: treS.
  UDP-glucose => Cellulose. UDP-glucose + Cellulose <=> UDP + Cellulose (R02889, EC 2.4.1.12). Catalysed by cellulose synthase (UDP-forming): bcsA (DCC84_01580).
